Glyoxylate and dicarboxylate metabolism in Escherichia coli 174900
Subsystem of AGORA2 Escherichia coli 174900, a genome-scale metabolic model of Escherichia coli 174900, version 2.01. It holds 20 reactions and 40 genes.

- 2-Hydroxy-3-oxoadipate + Carbon dioxide <=> 2-Oxoglutarate + glyoxylate + proton in the cytosol. 2-Hydroxy-3-oxoadipate glyoxylate-lyase (carboxylating), encoded by EC174900_RS13570.
- 2 glyoxylate + proton => 2-Hydroxy-3-oxopropanoate + Carbon dioxide in the cytosol. glyoxalate carboligase (EC 4.1.1.47), encoded by WP_001096878.1 or EC174900_RS04030.
- 3-hydroxypyruvate <=> 2-Hydroxy-3-oxopropanoate in the cytosol. hydroxypyruvate isomerase (EC 5.3.1.22), encoded by EC174900_RS04035 or WP_000943556.1 or EC174900_RS16090.
- 2-Hydroxy-3-oxopropanoate + proton + Nicotinamide adenine dinucleotide - reduced => D-glycerate + Nicotinamide adenine dinucleotide in the cytosol. tartronate semialdehyde reductase irreversible, encoded by (WP_001303675.1 or EC174900_RS04040 or WP_000765839.1 or EC174900_RS18325) or (WP_001303675.1 or EC174900_RS04040 or WP_000765839.1 or EC174900_RS18325).
- ATP + D-glycerate => D-Glycerate 2-phosphate + ADP + proton in the cytosol. Glycerate Kinase (EC 2.7.1.165, 2.7.1.31), encoded by EC174900_RS14595 or WP_000789751.1 or EC174900_RS10230.
- 2-Hydroxy-3-oxopropanoate + proton + Nicotinamide adenine dinucleotide phosphate - reduced <=> D-glycerate + Nicotinamide adenine dinucleotide phosphate in the cytosol. tartronate semialdehyde reductase, NADP (EC 1.1.1.60), encoded by (WP_001303675.1 or WP_000765839.1 or EC174900_RS04040 or EC174900_RS18325) or (EC174900_RS18325 or WP_001303675.1 or WP_000765839.1 or EC174900_RS04040).
- glyoxylate + Water + Nicotinamide adenine dinucleotide => 2 proton + Nicotinamide adenine dinucleotide - reduced + oxalate(2-) in the cytosol. Glyoxylate Oxidase, encoded by WP_001075690.1 or WP_000153502.1 or WP_000115948.1.
- Coenzyme A + proton + L-malate <=> Acetyl-CoA + glyoxylate + Water in the cytosol. Glyoxylate synthase, reversible (EC 2.3.3.9), encoded by 1116003.3.3417_45.peg or 1116003.3.4481_44.peg.
- Formate + Nicotinamide adenine dinucleotide => Carbon dioxide + Nicotinamide adenine dinucleotide - reduced in the cytosol. Formate Dehydrogenase (EC 1.2.1.2), encoded by EC174900_RS09325 or (EC174900_RS09310 or EC174900_RS09315) or EC174900_RS09320 or EC174900_RS09460 or (EC174900_RS22320 or EC174900_RS22315) or EC174900_RS22305 or EC174900_RS22310 or EC174900_RS22325.
- glycolaldehyde + Water + Nicotinamide adenine dinucleotide <=> glycolate + 2 proton + Nicotinamide adenine dinucleotide - reduced in the cytosol. Glycolaldehyde dehydrogenase (EC 1.2.1.21), encoded by EC174900_RS09005.
- glycolate + O2 => glyoxylate + Hydrogen peroxide in the cytosol. Glycolate oxidase (EC 1.1.3.15), encoded by WP_000026117.1 or (unknown gene and EC174900_RS17565).
- glycolate + Ubiquinone-8 => glyoxylate + Ubiquinol-8 in the cytosol. Glycolate oxidase (EC 1.1.3.15), encoded by EC174900_RS17565 and EC174900_RS17560 and EC174900_RS17555.
- glycolate + Menaquinone 8 => glyoxylate + Menaquinol 8 in the cytosol. Glycolate oxidase (EC 1.1.3.15), encoded by EC174900_RS17555 and EC174900_RS17560 and EC174900_RS17565.
- 2-Demethylmenaquinone 8 + glycolate => 2-Demethylmenaquinol 8 + glyoxylate in the cytosol. Glycolate oxidase (EC 1.1.3.15), encoded by EC174900_RS17555 and EC174900_RS17560 and EC174900_RS17565.
- proton + (S)-lactaldehyde + Nicotinamide adenine dinucleotide - reduced <=> (S)-propane-1,2-diol + Nicotinamide adenine dinucleotide in the cytosol. lacaldehyde reductase (S-propane-1,2-diol forming) (EC 1.1.1.77), encoded by (EC174900_RS16420 or WP_000013588.1) or (WP_000013588.1 or EC174900_RS16420).
- 2-phosphonatoglycolate(3-) + Water => glycolate + hydrogenphosphate in the cytosol. Phosphoglycolate Phosphatase (EC 3.1.3.18), encoded by EC174900_RS19580 or WP_001031732.1.
- proton + L-tartrate => Carbon dioxide + D-glycerate in the cytosol. (R,R)-tartrate carboxy-lyase (D-glycerate-forming), irreversible, encoded by EC174900_RS11145 and EC174900_RS11145.
- L-tartrate => Water + Oxaloacetate in the cytosol. L(+)-tartrate dehydratase (EC 4.2.1.32), encoded by EC174900_RS18010 or EC174900_RS18005.
- Nicotinamide adenine dinucleotide + L-tartrate <=> proton + Nicotinamide adenine dinucleotide - reduced + Oxaloglycolate in the cytosol. tartrate dehydrogenase (EC 1.1.1.93), encoded by (EC174900_RS11145 and EC174900_RS11145) or EC174900_RS11145.
- Nicotinamide adenine dinucleotide + meso-Tartrate <=> proton + Nicotinamide adenine dinucleotide - reduced + Oxaloglycolate in the cytosol. meso-Tartaric acid:NAD+ oxidoreductase (EC 1.1.1.93), encoded by (EC174900_RS11145 and EC174900_RS11145) or EC174900_RS11145.